Organism: Bos taurus
Category: Metabolic

Summary
A triglyceride (TG, triacylglycerol, TAG, or triacylglyceride) is an ester derived from glycerol and three fatty acids. Triglycerides are the main constituents of body fat in humans and other animals, as well as vegetable fat. They are also present in the blood to enable the bidirectional transference of adipose fat and blood glucose from the liver, and are a major component of human skin oils (Wikipedia). De novo biosynthesis of triglycerides is also known as the phosphatidic acid pathway, and it is mainly associated with the liver and adipose tissue. All membrane-localized enzymes are coloured dark green in the image. First, dihydroxyacetone phosphate (or glycerone phosphate) from glycolysis is used by the cytosolic enzyme glycerol-3-phosphate dehydrogenase [NAD(+)] to synthesize sn-glycerol 3-phosphate. Second, the mitochondrial outer membrane enzyme glycerol-3-phosphate acyltransferase esterifies an acyl-group to the sn-1 position of sn-glycerol 3-phosphate to form 1-acyl-sn-glycerol 3-phosphate (lysophosphatidic acid or LPA). The next three steps are localized to the endoplasmic reticulum membrane. The enzyme 1-acyl-sn-glycerol-3-phosphate acyltransferase converts LPA into phosphatidic acid (1,2-diacyl-sn-glycerol 3-phosphate) by esterifying an acyl-group to the sn-2 position of the glycerol backbone. Next, magnesium-dependent phosphatidate phosphatase catalyzes the conversion of phosphatidic acid into diacylglycerol. Last, the enzyme diacylglycerol O-acyltransferase synthesizes triacylglycerol from diacylglycerol and a fatty acyl-CoA.

Steps
1. NADH + Dihydroxyacetone phosphate + Hydrogen Ion => NAD + Glycerol 3-phosphate; enzyme: Glycerol-3-phosphate dehydrogenase [NAD(+)], cytoplasmic (GPD1)
2. alpha-Linolenoyl-CoA + Glycerol 3-phosphate => Coenzyme A + LPA(18:3(9Z,12Z,15Z)/0:0); enzyme: Dihydroxyacetone phosphate acyltransferase (GNPAT)
3. Transport: LPA(18:3(9Z,12Z,15Z)/0:0) [Mitochondrial Outer Membrane] => LPA(18:3(9Z,12Z,15Z)/0:0) [Endoplasmic Reticulum Membrane]
4. Meadoyl-CoA + LPA(18:3(9Z,12Z,15Z)/0:0) => Coenzyme A + PA(18:3(9Z,12Z,15Z)/20:3(5Z,8Z,11Z)); enzyme: 1-acyl-sn-glycerol-3-phosphate acyltransferase alpha (AGPAT1)
5. Water + PA(18:3(9Z,12Z,15Z)/20:3(5Z,8Z,11Z)) => DG(18:3(9Z,12Z,15Z)/20:3(5Z,8Z,11Z)/0:0) + Phosphate; enzyme: Lipin 1 (LPIN1)
6. DG(18:3(9Z,12Z,15Z)/20:3(5Z,8Z,11Z)/0:0) + Erucoyl-CoA => Coenzyme A + TG(18:3(9Z,12Z,15Z)/20:3(5Z,8Z,11Z)/22:1(13Z)); enzyme: Diacylglycerol O-acyltransferase 1 (DGAT1)

Linked pathways
Glycolysis via Dihydroxyacetone phosphate

Proteins
Glycerol-3-phosphate dehydrogenase [NAD(+)], cytoplasmic (GPD1, Q5EA88); Dihydroxyacetone phosphate acyltransferase (GNPAT, A4IF87); Lipin 1 (LPIN1, E1BPE8); Diacylglycerol O-acyltransferase 1 (DGAT1, Q8MK44); 1-acyl-sn-glycerol-3-phosphate acyltransferase alpha (AGPAT1, Q95JH2)

Metabolites
Coenzyme A; DG(18:3(9Z,12Z,15Z)/20:3(5Z,8Z,11Z)/0:0); Dihydroxyacetone phosphate; Erucoyl-CoA; Glycerol 3-phosphate; Hydrogen Ion; LPA(18:3(9Z,12Z,15Z)/0:0); Meadoyl-CoA; NAD; NADH; PA(18:3(9Z,12Z,15Z)/20:3(5Z,8Z,11Z)); Phosphate; TG(18:3(9Z,12Z,15Z)/20:3(5Z,8Z,11Z)/22:1(13Z)); Water; alpha-Linolenoyl-CoA

Pathway: De Novo Triacylglycerol Biosynthesis TG(18:3(9Z,12Z,15Z)/20:3(5Z,8Z,11Z)/22:1(13Z)) (SMP0075912, PW076928)